Lactobacillus salivarius strain KLA004 (Tjmoutinho/Lactobacillus): Geraniol degradation
Organism: Ligilactobacillus salivarius
5 reactions and 3 genes.
The model file names no subsystems; reactions are grouped by the subsystem or pathway that their identifiers have in BiGG, VMH, KEGG or MetaCyc, so a group may be only a fragment of its pathway.

reaction | equation | compartment | EC | gene rule | PMID
rxn07875 | H2O + NAD + Geranial <=> NADH + 2 H+ + Geranic acid | cytosol | 1.2.1.-, 1.2.1.86 | 1624__SBML_DOTUSBML_DOT__peg_._130 | -
3-hydroxy-3-(4-methylpent-3-en-1-yl)glutaryl-CoA acetate-lyase (7-methyl-3-oxooct-6-enoyl-CoA-forming) | 3-Hydroxy-3-(4-methylpent-3-en-1-yl)glutaryl-CoA <=> Acetate + 7-Methyl-3-oxo-6-octenoyl-CoA | cytosol | 4.1.3.26, 4.1.3.4 | 1624__SBML_DOTUSBML_DOT__peg_._1378 | -
rxn07876 | H2O + NAD + (R)-(+)-Citronellal <=> NADH + 2 H+ + Citronellate | cytosol | 1.2.1.- | 1624__SBML_DOTUSBML_DOT__peg_._130 | -
rxn07885 | H2O + NAD + (S)-(-)-Citronellal <=> NADH + 2 H+ + Citronellate | cytosol | 1.2.1.- | 1624__SBML_DOTUSBML_DOT__peg_._130 | -
3-hydroxy-5-methylhex-4-enoyl-CoA:NAD+ oxidoreductase | NAD + 3-Hydroxy-5-methylhex-4-enoyl-CoA <=> NADH + H+ + 5-Methyl-3-oxo-4-hexenoyl-CoA | cytosol | 1.1.1.35 | 1624__SBML_DOTUSBML_DOT__peg_._526 | -